glycogen biosynthesis III (from alpha-maltose 1-phosphate) in an organism or community that the file does not name
Subsystem of MGYG000316747.gff (ParkinsonLab/ChickenGIT_modeling), a genome-scale metabolic model of an organism or community that the file does not name. It holds 10 reactions and 4 genes.

1. alpha-D-Glucose 1-phosphate 1,6-phosphomutase (rxn00704_c0), EC 5.4.2.2, 2.7.5.1
   Glucose-1-phosphate <=> D-glucose-6-phosphate  (cytosol)
   Genes: MGYG000316747_1_72146_73753 or MGYG000316747_1_84647_86158
   KEGG R08639; MetaNetX MNXR102548

2. D-Ribose 1,5-phosphomutase (rxn00778_c0), EC 5.4.2.2, 2.7.5.1
   Ribose 1-phosphate <=> ribose-5-phosphate  (cytosol)
   Genes: MGYG000316747_1_72146_73753 or MGYG000316747_1_84647_86158
   MetaNetX MNXR106810

3. Maltose alpha-D-glucosylmutase (rxn01134_c0), EC 5.4.99.16
   Maltose <=> TRHL  (cytosol)
   Genes: MGYG000316747_1_161988_163292
   KEGG R01557, R06218; MetaNetX MNXR101757

4. Maltose alpha-D-glucosylmutase (rxn15225_c0), EC 5.4.99.16
   alpha-Maltose <=> TRHL  (cytosol)
   Genes: MGYG000316747_1_161988_163292

5. Maltose alpha-D-glucosylmutase (rxn15226_c0), EC 5.4.99.16
   beta-Maltose <=> TRHL  (cytosol)
   Genes: MGYG000316747_1_161988_163292

6. alpha-D-Hexose 1-phosphate 1,6-phosphomutase (rxn02379_c0), EC 5.4.2.2, 2.7.5.1
   alpha-D-Hexose 1-phosphate <=> alpha-D-Hexose 6-phosphate  (cytosol)
   Genes: MGYG000316747_1_72146_73753 or MGYG000316747_1_84647_86158
   KEGG R03319; MetaNetX MNXR108091

7. 1,4-alpha-glucan branching enzyme (glycogen -> bglycogen) (rxn08605_c0), EC 2.4.1.18
   branching glycogen => Glycogen  (cytosol)
   Genes: MGYG000316747_4_33959_32097

8. 1,4-alpha-glucan branching enzyme (rxn09399_c0), EC 2.4.1.18
   Amylose <=> Glycogen  (cytosol)
   Genes: MGYG000316747_4_33959_32097

9. alpha-D-glucose 1,6-phosphomutase (rxn12204_c0), EC 5.4.2.2, 2.7.5.1
   Glucose-1-phosphate <=> beta-D-Glucose 6-phosphate  (cytosol)
   Genes: MGYG000316747_1_72146_73753 or MGYG000316747_1_84647_86158

10. D-Ribose 1,5-phosphomutase (rxn15115_c0), EC 5.4.2.2, 2.7.5.1
   Ribose 1-phosphate <=> alpha-D-Ribose 5-phosphate  (cytosol)
   Genes: MGYG000316747_1_72146_73753 or MGYG000316747_1_84647_86158